mitocore_v1.01 (Rmayana/frontier-research-harness): Histidine metabolism
Organism: an organism or community that the file does not name
4 reactions.
The model file names no subsystems; reactions are grouped by the subsystem or pathway that their identifiers have in BiGG, VMH, KEGG or MetaCyc, so a group may be only a fragment of its pathway.

- L-Histidine -> Ammonia + Urocanate in the cytosol. histidine ammonia-lyase, no gene assigned.
- H2O + Urocanate -> 4-Imidazolone-5-propanoate in the cytosol. urocanate hydratase 1 (EC 4.2.1.49), no gene assigned.
- H2O + 4-Imidazolone-5-propanoate -> H + N-Formimino-L-glutamate in the cytosol. amidohydrolase domain containing 1 (EC 3.5.2, 3.5.2.7), no gene assigned.
- H + Tetrahydrofolate + N-Formimino-L-glutamate <-> L-Glutamate + 5-Formiminotetrahydrofolate in the cytosol. formimidoyltransferase cyclodeaminase (EC 2.1.2.5, 4.3.1.4), no gene assigned.